# Sphingolipid metabolism - Rhizobium sp. S41
KEGG pathway rhv00600
Organism: Rhizobium sp. S41 (Prokaryotes > Bacteria > Alphaproteobacteria > Rhizobium)
The steps and any description are KEGG's general ones. This genome's genes are matched to them by orthology.
Class: Metabolism > Lipid metabolism

Reactions:
* Digalactosylceramide => Galactosylceramide. Digalactosylceramide + H2O <=> Galactosylceramide + D-Galactose (R04019, EC 3.2.1.22). Catalysed by alpha-galactosidase: BA939_17515, BA939_17540.
* Gangliotriaosylceramide-II3 sulfate => Lactosylceramide sulfate. Gangliotriaosylceramide-II3 sulfate + H2O <=> Lactosylceramide sulfate + N-Acetyl-D-galactosamine (R12963, EC 3.2.1.52). Catalysed by hexosaminidase: BA939_07585.
* Globoside => alpha-D-Galactosyl-(1->4)-beta-D-galactosyl-(1->4)-beta-D-glucosyl-(1<->1)-ceramide. alpha-D-Galactosyl-(1->4)-beta-D-galactosyl-(1->4)-beta-D-glucosyl-(1<->1)-ceramide + N-Acetyl-D-galactosamine <=> Globoside + H2O (R04184, EC 3.2.1.52). Catalysed by hexosaminidase: BA939_07585.
* alpha-D-Galactosyl-(1->4)-beta-D-galactosyl-(1->4)-beta-D-glucosyl-(1<->1)-ceramide => Lactosylceramide. alpha-D-Galactosyl-(1->4)-beta-D-galactosyl-(1->4)-beta-D-glucosyl-(1<->1)-ceramide + H2O <=> D-Galactose + Lactosylceramide (R03618, EC 3.2.1.22). Catalysed by alpha-galactosidase: BA939_17515, BA939_17540.
* N-Acetyl-D-galactosaminyl-(N-acetylneuraminyl)-D-galactosyl-D-glucosylceramide => GM3. N-Acetyl-D-galactosaminyl-(N-acetylneuraminyl)-D-galactosyl-D-glucosylceramide + H2O <=> GM3 + N-Acetyl-D-galactosamine (R04586, EC 3.2.1.52). Catalysed by hexosaminidase: BA939_07585.
* GA2 => Lactosylceramide. GA2 + H2O <=> Lactosylceramide + N-Acetyl-D-galactosamine (R03492, EC 3.2.1.52). Catalysed by hexosaminidase: BA939_07585.

Other genes on the map:
* BA939_03700: ceramide glucosyltransferase [K29114; EC 2.4.1.-]
